Glycerolipid metabolism in an organism or community that the file does not name
Subsystem of procyoni_protein (tomstoten/bionetwork_project), a genome-scale metabolic model of an organism or community that the file does not name. It holds 8 reactions and 8 genes.
The model file names no subsystems; reactions are grouped by the subsystem or pathway that their identifiers have in BiGG, VMH, KEGG or MetaCyc, so a group may be only a fragment of its pathway.
Identifiers like mge:MG_517 are KEGG genes, often of other species, which seem to stand in for this genome's matching genes.

1. UDPglucose:1,2-diacylglycerol 3-D-glucosyltransferase, EC 2.4.1.157, 2.4.1.336
   1,2-Diacyl-sn-glycerol + UDP-glucose <-> Glcbeta1->3acyl2Gro + UDP  (cytosol)
   Genes: mge:MG_517

2. Diglucosyl diacylglycerol synthase, EC 2.4.1.-, 2.4.1.315
   UDP-glucose + Glcbeta1->3acyl2Gro <-> Diglucosyl-diacylglycerol + UDP  (cytosol)
   Genes: mge:MG_517

3. ATP:glycerol 3-phosphotransferase, EC 2.7.1.30
   ATP + Glycerol <-> ADP + H+ + Glycerol-3-phosphate  (cytosol)
   Genes: mck:AXW82_00215

4. acyl-CoA:sn-glycerol-3-phosphate 1-O-acyltransferase, EC 2.3.1.15
   Glycerol-3-phosphate + Acyl-CoA + H+ <-> 1-Acyl-sn-glycerol 3-phosphate + CoA  (cytosol)
   Genes: nba:CUN60_11540 or mhh:MYM_0452 or mmo:MMOB4120

5. Acyl-Coa:1-Acyl-Sn-Glycerol-3-Phosphate 2-O-Acyltransferase, EC 2.3.1.51
   CoA + 2 H+ + 1,2-diacyl-sn-glycerol 3-phosphate <-> 1-Acyl-sn-glycerol 3-phosphate + Acyl-CoA  (cytosol)
   Genes: mhr:MHR_0416

6. ATP:1,2-diacylglycerol 3-phosphotransferase, EC 2.7.1.107
   ATP + 1,2-Diacyl-sn-glycerol <-> ADP + H+ + 1,2-diacyl-sn-glycerol 3-phosphate  (cytosol)
   Genes: apr:Apre_0330

7. Diacylglycerol Acylhydrolase, EC 3.1.1.3, 3.1.1.79
   H2O + 1,2-Diacyl-sn-glycerol <-> Carboxylic acid + Glyceride + H+  (cytosol)
   Genes: upa:UPA3_0021

8. Triacylglycerol acylhydrolase, EC 3.1.1.3
   Triglyceride + H2O <-> Fatty acid + 1,2-Diacyl-sn-glycerol + H+  (cytosol)
   Genes: upa:UPA3_0021